TRUNC_100 (petemeng/metagenomics-best-practices): acetylene degradation
Organism: an organism or community that the file does not name
21 reactions and 4 genes.

- Phosphate + Acetyl-CoA ⇌ CoA + Acetylphosphate in the cytosol. acetyl-CoA:phosphate acetyltransferase (EC 2.3.1.8), encoded by TRUNC_100__k141_55353_42.
- ATP + Acetate ⇌ ADP + Acetylphosphate in the cytosol. ATP:acetate phosphotransferase (EC 2.7.2.1), encoded by TRUNC_100__k141_13204_22.
- NAD + Ethanol ⇌ H+ + NADH + Acetaldehyde in the cytosol. Ethanol:NAD+ oxidoreductase (EC 1.1.1.1), encoded by TRUNC_100__k141_11329_27 or TRUNC_100__k141_2431_24.
- NAD + Glycerol ⇌ H+ + NADH + D-Glyceraldehyde in the cytosol. Glycerol:NAD+ oxidoreductase (EC 1.1.1.1), encoded by TRUNC_100__k141_11329_27 or TRUNC_100__k141_2431_24.
- ATP + Propionate ⇌ ADP + Propionyl phosphate in the cytosol. ATP:propanoate phosphotransferase (EC 2.7.2.15, 2.7.2.1), encoded by TRUNC_100__k141_13204_22.
- NAD + Retinol ⇌ H+ + NADH + Retinal in the cytosol. Retinol:NAD+ oxidoreductase (EC 1.1.1.1), encoded by TRUNC_100__k141_11329_27 or TRUNC_100__k141_2431_24.
- NADH + Mevaldate → NAD + Mevalonic acid in the cytosol. (R)-Mevalonate:NAD+ oxidoreductase (EC 1.1.1.1), encoded by TRUNC_100__k141_11329_27 or TRUNC_100__k141_2431_24.
- H+ + NADH + Propanal ⇌ NAD + Optal in the cytosol. Propane-1,3-diol:NAD+ 1-oxidoreductase (EC 1.1.1.1), encoded by TRUNC_100__k141_11329_27 or TRUNC_100__k141_2431_24.
- NAD + 2-phenylethanol ⇌ H+ + NADH + alpha-Tolualdehyde in the cytosol. Phenylethylalcohol:NAD+ oxidoreductase (EC 1.1.1.1), encoded by TRUNC_100__k141_11329_27 or TRUNC_100__k141_2431_24.
- NAD + Tyrosol ⇌ H+ + NADH + 4-Hydroxyphenylacetaldehyde in the cytosol. 4-Hydroxyphenylethanol:NAD+ oxidoreductase (EC 1.1.1.1), encoded by TRUNC_100__k141_11329_27 or TRUNC_100__k141_2431_24.
- NAD + 5beta-Cholestane-3alpha,7alpha,26-triol ⇌ H+ + NADH + 3alpha,7alpha-Dihydroxy-5beta-cholestan-26-al in the cytosol. rxn03282 (EC 1.1.1.1), encoded by TRUNC_100__k141_11329_27 or TRUNC_100__k141_2431_24.
- NAD + 3,4-Dihydroxyphenylethyleneglycol ⇌ H+ + NADH + 3,4-Dihydroxymandelaldehyde in the cytosol. 3,4-Dihydroxyphenylethyleneglycol:NAD+ oxidoreductase (EC 1.1.1.1), encoded by TRUNC_100__k141_11329_27 or TRUNC_100__k141_2431_24.
- NAD + Isoamyl alcohol ⇌ H+ + NADH + 3-Methylbutanal in the cytosol. 3-Methylbutanol:NAD(P) oxidoreductase (EC 1.1.1.1), encoded by TRUNC_100__k141_11329_27 or TRUNC_100__k141_2431_24.
- NAD + 1-Naphthalenemethanol ⇌ H+ + NADH + 1-Naphthaldehyde in the cytosol. 1-hydroxymethylnaphthalene:NAD+ oxidoreductase (EC 1.1.1.1), encoded by TRUNC_100__k141_11329_27 or TRUNC_100__k141_2431_24.
- NAD + (2-Naphthyl)methanol ⇌ H+ + NADH + 2-Naphthaldehyde in the cytosol. (2-naphthyl)methanol:NAD+ oxidoreductase (EC 1.1.1.1), encoded by TRUNC_100__k141_11329_27 or TRUNC_100__k141_2431_24.
- H+ + NADH + Chloral hydrate → H2O + NAD + Trichloroethanol in the cytosol. Trichloroethanol:NAD+ oxidoreductase (EC 1.1.1.1), encoded by TRUNC_100__k141_11329_27 or TRUNC_100__k141_2431_24.
- H+ + NADH + Aldophosphamide ⇌ NAD + Alcophosphamide in the cytosol. alcophosphamide:NAD+ oxidoreductase (EC 1.1.1.1), encoded by TRUNC_100__k141_11329_27 or TRUNC_100__k141_2431_24.
- NAD + 2-Phenyl-1,3-propanediol monocarbamate ⇌ H+ + NADH + 3-Carbamoyl-2-phenylpropionaldehyde in the cytosol. 2-phenyl-1,3-propanediol monocarbamate:NAD+ oxidoreductase (EC 1.1.1.1), encoded by TRUNC_100__k141_11329_27 or TRUNC_100__k141_2431_24.
- NAD + 4-Hydroxy-5-phenyltetrahydro-1,3-oxazin-2-one ⇌ H+ + NADH + 5-Phenyl-1,3-oxazinane-2,4-dione in the cytosol. 4-hydroxy-5-phenyltetrahydro-1,3-oxazin-2-one:NAD+ oxidoreductase (EC 1.1.1.1), encoded by TRUNC_100__k141_11329_27 or TRUNC_100__k141_2431_24.
- NAD + trans-3-Chloro-2-propene-1-ol ⇌ H+ + NADH + 3-Chloroallyl aldehyde in the cytosol. trans-3-Chloro-2-propene-1-ol:NAD+ oxidoreductase (EC 1.1.1.1), encoded by TRUNC_100__k141_11329_27 or TRUNC_100__k141_2431_24.
- NAD + cis-3-Chloro-2-propene-1-ol ⇌ H+ + NADH + cis-3-Chloroallyl aldehyde in the cytosol. cis-3-Chloro-2-propene-1-ol:NAD+ oxidoreductase (EC 1.1.1.1), encoded by TRUNC_100__k141_11329_27 or TRUNC_100__k141_2431_24.

Genes: TRUNC_100__k141_55353_42, TRUNC_100__k141_13204_22, TRUNC_100__k141_11329_27, TRUNC_100__k141_2431_24